fatty acid beta-oxidation II (peroxisome) in Francisella tularensis subsp. tularensis
Subsystem of 119856.8 (emmamglass/Bacterial_Pathogens_GENRE_Database), a genome-scale metabolic model of Francisella tularensis subsp. tularensis. It holds 3 reactions and 1 gene.
The model file names no subsystems; reactions are grouped by the subsystem or pathway that their identifiers have in BiGG, VMH, KEGG or MetaCyc, so a group may be only a fragment of its pathway.
Identifiers like ftd:AS84_1068 are KEGG genes, often of other species, which seem to stand in for this genome's matching genes.

1. Acyl-Coa Oxidase (rxn35692_c), EC 1.3.3.6
   Myristoyl-CoA + O2 → (2E)-Tetradecenoyl-CoA + H2O2  (cytosol)
   Genes: ftd:AS84_1068

2. Acyl-Coa Oxidase (rxn35691_c), EC 1.3.3.6
   O2 + Palmitoyl-CoA → (2E)-Hexadecenoyl-CoA + H2O2  (cytosol)
   Genes: ftd:AS84_1068

3. Acyl-Coa Oxidase (rxn35693_c), EC 1.3.3.6
   Hexanoyl-CoA + O2 → (2E)-Hexenoyl-CoA + H2O2  (cytosol)
   Genes: ftd:AS84_1068